One subsystem of Path2Models BMID000000140742, a genome-scale metabolic model of Chlamydophila psittaci (strain ATCC VR-125 / 6BC): 13 reactions and 15 genes.
The model assigns no subsystems; reactions are grouped by the KEGG pathway of their KEGG reaction, so a group may be only a fragment of its pathway. Arrows are two-way because the pipeline did not curate directions.

1. D-fructose-1,6-bisphosphate D-glyceraldehyde-3-phosphate-lyase (glycerone-phosphate-forming), EC 4.1.2.13
   D-fructofuranose 1,6-bisphosphate(4-) ⇌ D-glyceraldehyde 3-phosphate + glycerone phosphate  (intracellular)
   Genes: CPSIT_0540 or MetaCyc_GC1A_417_MONOMER

2. 2-Phospho-D-glycerate 2,3-phosphomutase, EC 5.4.2.1, 5.4.2.4
   3-phospho-D-glycerate ⇌ 2-phospho-D-glycerate  (intracellular)
   Genes: CPSIT_0958

3. 2-phospho-D-glycerate hydro-lyase (phosphoenolpyruvate-forming), EC 4.2.1.11
   H2O + phosphoenolpyruvate ⇌ 2-phospho-D-glycerate  (intracellular)
   Genes: CPSIT_1021 or MetaCyc_GC1A_550_MONOMER

4. ATP:D-fructose-6-phosphate 1-phosphotransferase, EC 2.7.1.11
   H(+) + D-fructofuranose 1,6-bisphosphate(4-) + ADP ⇌ ATP + beta-D-fructofuranose 6-phosphate(2-)  (intracellular)
   Genes: CPSIT_0647

5. D-Fructose-1,6-bisphosphate 1-phosphohydrolase, EC 3.1.3.11
   H2O + D-fructofuranose 1,6-bisphosphate(4-) ⇌ beta-D-fructofuranose 6-phosphate(2-) + phosphate  (intracellular)
   Genes: CPSIT_0647

6. (S)-malate:NAD+ oxidoreductase, EC 1.1.1.299, 1.1.1.37, 1.1.1.38
   H(+) + NADH(2-) + oxaloacetate ⇌ NAD(+) + (S)-malate  (intracellular)
   Genes: CPSIT_0779

7. (R)-2-hydroxyacid:NAD+ oxidoreductase, EC 1.1.1.-, 1.1.1.272, 1.1.1.337
   H(+) + NADH(2-) + 3-sulfonatopyruvate(2-) ⇌ (R)-3-sulfolactate + NAD(+)  (intracellular)

8. phosphate:oxaloacetate carboxy-lyase (adding phosphate;phosphoenolpyruvate-forming), EC 4.1.1.31
   H(+) + oxaloacetate + phosphate ⇌ CO(2) + H2O + phosphoenolpyruvate  (intracellular)
   Genes: CPSIT_0970

9. pyruvate:ferredoxin 2-oxidoreductase (CoA-acetylating), EC 1.2.7.-, 1.2.7.1
   H(+) + CO(2) + reduced ferredoxin + acetyl-CoA(4-) ⇌ CoA + oxidized ferredoxin + pyruvate  (intracellular)
   Genes: CPSIT_0516 or CPSIT_0517 or CPSIT_0518 or CPSIT_0989

10. ATP:pyruvate,water phosphotransferase, EC 2.7.9.2
   H2O + pyruvate + ATP ⇌ 2 H(+) + AMP + phosphoenolpyruvate + phosphate  (intracellular)
   Genes: CPSIT_0718

11. 5,10-Methylenetetrahydrofolate:glycine hydroxymethyltransferase, EC 2.1.2.1
   (6R)-5,10-methylenetetrahydrofolate + H2O + glycine ⇌ L-serine + (6S)-5,6,7,8-tetrahydrofolate  (intracellular)
   Genes: CPSIT_0250 or MetaCyc_GC1A_268_MONOMER

12. 5,10-methylenetetrahydromethanopterin:glycine hydroxymethyltransferase, EC 2.1.2.-, 2.1.2.1
   H2O + glycine + 5,10-methylenetetrahydromethanopterin(3-) ⇌ L-serine + 5,6,7,8-tetrahydromethanopterin(3-)  (intracellular)
   Genes: CPSIT_0250

13. L-Serine:glyoxylate aminotransferase, EC 2.6.1.45
   L-serine + glyoxylate ⇌ glycine + 3-hydroxypyruvate  (intracellular)
   Genes: CPSIT_0250

Subsystem: Methane metabolism